GCA_025148125.1 (dienerlab/2026_strain_course): norspermidine biosynthesis
Organism: an organism or community that the file does not name
3 reactions and 4 genes.

1. ATP:L-aspartate 4-phosphotransferase (rxn00337_c0), EC 2.7.2.4
   ATP + L-Aspartate ⇌ ADP + 4-Phospho-L-aspartate  (cytosol)
   Genes: CP102267_1_1102 or CP102267_1_3515

2. L-Aspartate-4-semialdehyde:NADP+ oxidoreductase (phosphorylating) (rxn01643_c0), EC 1.2.1.11
   Phosphate + NADP + L-Aspartate4-semialdehyde ⇌ H+ + NADPH + 4-Phospho-L-aspartate  (cytosol)
   Genes: CP102267_1_1267

3. L-2,4-diaminobutyrate:2-oxoglutarate 4-aminotransferase (rxn04786_c0), EC 2.6.1.76
   L-Glutamate + L-Aspartate4-semialdehyde ⇌ 2-Oxoglutarate + L-2,4-Diaminobutyrate  (cytosol)
   Genes: CP102267_1_445

Genes: CP102267_1_1102, CP102267_1_3515, CP102267_1_1267, CP102267_1_445